Reactions with no subsystem in Shewanella loihica (strain ATCC BAA-1088 / PV-4) (part 4 of 6)
Subsystem of Path2Models BMID000000140470, a genome-scale metabolic model of Shewanella loihica (strain ATCC BAA-1088 / PV-4). It holds 859 reactions and 538 genes.

reaction | equation | compartment | EC | gene rule | PMID
MNXR2552_i: glycinamide ribonucleotide transformylase | H(+) + N(2)-formyl-N(1)-(5-phospho-D-ribosyl)glycinamide(2-) + ADP + phosphate <=> ATP + formate + N(1)-(5-phospho-D-ribosyl)glycinamide(1-) | intracellular | 2.1.2.- | MetaCyc_GHQJ_1561_MONOMER | -
MNXR7342_i: Formyl-L-methionyl peptide amidohydrolase | H2O + formyl-L-methionyl peptide <=> H(+) + formate + methionyl peptide | intracellular | 3.5.1.88 | MetaCyc_GHQJ_2180_MONOMER or MetaCyc_GHQJ_3857_MONOMER | -
MNXR57340_i: formate:acceptor oxidoreductase | H(+) + formate + an oxidized electron acceptor <=> CO(2) + AH2 | intracellular | 1.1.99.33 | MetaCyc_GHQJ_53_MONOMER or MetaCyc_GHQJ_831_MONOMER | -
MNXR60369_i: D-amino-acid:(acceptor) oxidoreductase (deaminating) | H2O + a D-amino acid + an oxidized electron acceptor <=> H(+) + NH4(+) + AH2 + a 2-oxocarboxylate | intracellular | 1.4.99.1 | MetaCyc_GHQJ_2445_MONOMER | -
MNXR63485_i | AH2 + poly(sulfide) macromolecule <=> poly(sulfide) macromolecule + hydrogen sulfide + an oxidized electron acceptor | intracellular | 1.97.1.3 | MetaCyc_GHQJ_370_MONOMER or MetaCyc_GHQJ_628_MONOMER or MetaCyc_GHQJ_3263_MONOMER | -
MNXR37787_i | H(+) + poly(sulfide) macromolecule <=> elemental sulfur + hydrogen sulfide | intracellular | - | - | -
MNXR24790_i | elemental sulfur + glutathione <=> S-sulfanylglutathionate(1-) | intracellular | - | - | -
MNXR23095_i | glutathione + intracellular S0 <=> S-sulfanylglutathionate(1-) | intracellular | - | - | -
MNXR37333_i | 2 H(+) + 2 S-sulfanylglutathionate(1-) <=> bisorganyltrisulfane + hydrogen sulfide | intracellular | - | - | -
MNXR37478_i | a DsrC protein with an intramolecular disulfide bond + hydrogen sulfide <=> [DsrC] persulfide | intracellular | - | - | -
MNXR21811_i | 3 H2O + [DsrC] persulfide <=> HSO(3)(-) + a DsrC protein with an intramolecular disulfide bond | intracellular | 1.8.99.1 | MetaCyc_GHQJ_687_MONOMER or MetaCyc_GHQJ_688_MONOMER | -
MNXR23192_i | H(+) + HSO(3)(-) <=> HSO(3)(-) | intracellular | - | - | -
MNXR56711_i: AMP,sulfite:acceptor oxidoreductase (adenosine-5'-phosphosulfate-forming) | 2 H(+) + AMP + HSO(3)(-) + an oxidized electron acceptor <=> AH2 + adenosine 5'-phosphosulfate | intracellular | 1.8.99.2 | MetaCyc_GHQJ_689_MONOMER | -
MNXR56597_i: (R)-2-hydroxy-acid:acceptor 2-oxidoreductase | pyruvate + AH2 <=> (R)-lactate + an oxidized electron acceptor | intracellular | 1.1.99.6 | MetaCyc_GHQJ_571_MONOMER or MetaCyc_GHQJ_809_MONOMER or MetaCyc_GHQJ_909_MONOMER or MetaCyc_GHQJ_2389_MONOMER | -
MNXR62255_i | 2 H(+) + ascorbate + an oxidized electron acceptor <=> AH2 + Ascorbate radical | intracellular | - | - | -
MNXR63289_i | H(+) + 2-acetyllactate + an oxidized electron acceptor <=> CO(2) + butane-2,3-dione + AH2 | intracellular | - | - | -
MNXR56309_i: NADH:acceptor oxidoreductase | H(+) + NADH(2-) + an oxidized electron acceptor <=> AH2 + NAD(+) | intracellular | 1.6.99.3, 1.6.99.5 | MetaCyc_GHQJ_1186_MONOMER or MetaCyc_GHQJ_2275_MONOMER | -
MNXR57578_i | 2 H(+) + 2-iminoacetate + 5'-deoxyadenosine + L-methionine zwitterion + 4-methylphenol + an oxidized electron acceptor <=> S-adenosyl-L-methionine + AH2 + L-tyrosine zwitterion | intracellular | 4.1.99.19 | MetaCyc_GHQJ_2168_MONOMER | -
MNXR63425_i | 4 H(+) + 2 4-hydroxy-1-pyrroline-2-carboxylate + AH2 <=> 2 cis-4-hydroxy-D-proline zwitterion + an oxidized electron acceptor | intracellular | 1.5.1.- | - | -
MNXR56715_i: ammonia:acceptor oxidoreductase | AH2 + hydroxylamine <=> NH4(+) + H2O + an oxidized electron acceptor | intracellular | 1.7.99.1 | MetaCyc_GHQJ_1092_MONOMER | -
MNXR57817_i: hydrogen:(acceptor) oxidoreductase | AH2 <=> an oxidized electron acceptor + H2 | intracellular | 1.12.1.2, 1.12.2.1, 1.12.99.6 | MetaCyc_GHQJ_1819_MONOMER | -
MNXR62003_i | AH2 + 3'-ketolactose <=> an oxidized electron acceptor + alpha-lactose | intracellular | 1.1.99.13 | MetaCyc_GHQJ_3087_MONOMER | -
MNXR63676_i | AH2 + benzoylsuccinyl-CoA <=> 2-carboxymethyl-3-hydroxyphenylpropionyl-CoA + an oxidized electron acceptor | intracellular | - | MetaCyc_GHQJ_2956_MONOMER | -
MNXR61892_i | H2O + alpha-lactose <=> beta-D-glucose + beta-D-galactose | intracellular | 3.2.1.108, 3.2.1.23 | MetaCyc_GHQJ_3376_MONOMER | -
MNXR59713_i: 3-Ketolactose galactohydrolase | H2O + 3'-ketolactose <=> beta-D-glucose + 3-keto-beta-D-galactose | intracellular | 3.2.1.23 | MetaCyc_GHQJ_3376_MONOMER | -
MNXR19760_i | H2O + glycogen <=> beta-D-glucose + glycogen | intracellular | 3.2.1.3 | MetaCyc_GHQJ_1936_MONOMER | -
MNXR23576_i | H2O + a debranched limit dextrin <=> beta-D-glucose | intracellular | 3.2.1.3 | MetaCyc_GHQJ_1936_MONOMER | -
MNXR39730_i | beta-D-glucose + alpha-maltotetraose <=> alpha-maltotriose + beta-maltose | intracellular | 2.4.1.25 | MetaCyc_GHQJ_1192_MONOMER | -
MNXR39720_i | H2O + alpha-maltotriose <=> beta-maltose + alpha-D-glucose | intracellular | 3.2.1.20 | - | -
MNXR62566_i | linear maltodextrin + alpha-D-glucose <=> linear maltodextrin + beta-maltose | intracellular | 2.4.1.25 | MetaCyc_GHQJ_1192_MONOMER | -
MNXR59286_i: 1,4-alpha-D-Glucan:orthophosphate alpha-D-glucosyltransferase | linear maltodextrin + phosphate <=> linear maltodextrin + alpha-D-glucose 1-phosphate(2-) | intracellular | 2.4.1.1 | MetaCyc_GHQJ_1195_MONOMER | -
MNXR63227_i | H2O + glycogen <=> linear maltodextrin | intracellular | 3.2.1.68 | MetaCyc_GHQJ_1194_MONOMER | -
MNXR61837_i | linear maltodextrin <=> a maltooligosyl-trehalose | intracellular | 5.4.99.15 | - | -
MNXR61690_i | alpha,alpha-trehalose + linear maltodextrin <=> a maltooligosyl-trehalose | intracellular | 3.2.1.141 | MetaCyc_GHQJ_1952_MONOMER | -
MNXR62565_i | starch + H2O <=> D-glucopyranose + linear maltodextrin + beta-maltose | intracellular | 3.2.1.- | MetaCyc_GHQJ_1952_MONOMER | -
MNXR61672_i | starch + H2O <=> glucose + beta-maltose | intracellular | 3.2.1.1 | MetaCyc_GHQJ_1952_MONOMER | -
MNXR62592_i | alpha-maltotriose + glucan <=> D-glucopyranose + glucan | intracellular | 2.4.1.25 | MetaCyc_GHQJ_1192_MONOMER | -
MNXR61973_i | limit dextrin + alpha-D-glucose 1-phosphate(2-) <=> glycogen + phosphate | intracellular | 2.4.1.1 | MetaCyc_GHQJ_1195_MONOMER | -
MNXR37145_i | alpha-maltotetraose + alpha-D-glucose 1-phosphate(2-) <=> glycogen + phosphate | intracellular | 2.4.1.1 | MetaCyc_GHQJ_1195_MONOMER | -
MNXR61970_i | alpha-D-glucose <=> glycogen | intracellular | 2.4.1.18 | MetaCyc_GHQJ_1193_MONOMER | -
MNXR22897_i | glycogen <=> a glucosylated glycogenin | intracellular | 2.4.1.18 | - | -
MNXR37629_i | a long-linear glucan + phosphate <=> a long-linear glucan + alpha-D-glucose 1-phosphate(2-) | intracellular | 2.4.1.1 | MetaCyc_GHQJ_1195_MONOMER | -
MNXR22483_i | a long-linear glucan + alpha-D-glucose <=> a short glucan | intracellular | 2.4.1.25 | MetaCyc_GHQJ_1192_MONOMER | -
MNXR22480_i | H2O + a long-linear glucan <=> a short glucan | intracellular | 3.2.1.1 | MetaCyc_GHQJ_1952_MONOMER | -
MNXR37560_i | a linear malto-oligosaccharide + phosphate <=> a linear malto-oligosaccharide + alpha-D-glucose 1-phosphate(2-) | intracellular | 2.4.1.1 | MetaCyc_GHQJ_1195_MONOMER | -
MNXR37839_i | alpha-D-glucose 1-phosphate(2-) <=> a debranched limit dextrin + phosphate | intracellular | 2.4.1.1 | MetaCyc_GHQJ_1195_MONOMER | -
MNXR63884_i | H2O + limit dextrin <=> alpha-maltotetraose + a debranched limit dextrin | intracellular | 3.2.1.33 | MetaCyc_GHQJ_1194_MONOMER | -
MNXR19762_i | beta-D-glucose + a debranched limit dextrin <=> a limit dextrin with short branches + H2O | intracellular | 3.2.1.33 | - | -
MNXR63669_i | limit dextrin <=> a limit dextrin with short branches | intracellular | 2.4.1.25 | MetaCyc_GHQJ_1192_MONOMER | -
MNXR39737_i | alpha-maltotriose + alpha-D-glucose 1-phosphate(2-) <=> alpha-maltotetraose + phosphate | intracellular | 2.4.1.1 | MetaCyc_GHQJ_1195_MONOMER | -
MNXR63885_i | phosphate + alpha-D-glucose <=> alpha-D-glucose 1-phosphate(2-) + alpha-D-glucose | intracellular | 2.4.1.1 | MetaCyc_GHQJ_1195_MONOMER | -
MNXR61972_i | ADP + alpha-D-glucose <=> ADP-D-glucose + alpha-D-glucose | intracellular | 2.4.1.21 | MetaCyc_GHQJ_1197_MONOMER | -
MNXR63373_i | alpha-D-glucose <=> starch | intracellular | 2.4.1.18 | MetaCyc_GHQJ_1193_MONOMER | -
MNXR22478_i | starch + H2O <=> a large-branched glucan | intracellular | 3.2.1.1 | MetaCyc_GHQJ_1952_MONOMER | -
MNXR61734_i | H2O + alpha-D-glucose <=> alpha-maltohexaose + alpha-D-glucose | intracellular | 3.2.1.1, 3.2.1.98 | MetaCyc_GHQJ_1952_MONOMER | -
MNXR61869_i | H2O + alpha-D-glucose <=> alpha-maltopentaose + alpha-D-glucose | intracellular | 3.2.1.1 | MetaCyc_GHQJ_1952_MONOMER | -
MNXR37313_i | beta-D-glucose 1-phosphate(2-) <=> alpha-D-glucose 1-phosphate(2-) | intracellular | - | - | -
MNXR27149_i | H(+) + 3-keto-beta-D-galactose + NADPH <=> beta-D-galactose + NADP(+) | intracellular | 1.1.1.- | - | -
MNXR61701_i | H2O + a beta-D-galactoside <=> beta-D-galactose + a non galactosylated galactose acceptor | intracellular | 3.2.1.23 | MetaCyc_GHQJ_3376_MONOMER | -
MNXR22118_i | 2 H2O + XLLG xyloglucan oligosaccharide <=> 2 beta-D-galactose + XXXG xyloglucan oligosaccharide | intracellular | 3.2.1.23 | MetaCyc_GHQJ_3376_MONOMER | -
MNXR22117_i | H2O + XLXG xyloglucan oligosaccharide <=> beta-D-galactose + XXXG xyloglucan oligosaccharide | intracellular | 3.2.1.23 | MetaCyc_GHQJ_3376_MONOMER | -
MNXR8754_i | beta-D-galactose <=> alpha-D-galactose | intracellular | 5.1.3.3, 5.1.3.- | MetaCyc_GHQJ_2245_MONOMER or MetaCyc_GHQJ_3379_MONOMER | -
MNXR20373_i | H(+) + alpha-D-galactose 1-phosphate(2-) + ADP <=> ATP + alpha-D-galactose | intracellular | 2.7.1.6 | MetaCyc_GHQJ_2367_MONOMER or MetaCyc_GHQJ_3378_MONOMER | -
MNXR22116_i | H2O + XXLG xyloglucan oligosaccharide <=> beta-D-galactose + XXXG xyloglucan oligosaccharide | intracellular | 3.2.1.23 | MetaCyc_GHQJ_3376_MONOMER | -
RXN-14050 | 1-pyrroline-3-hydroxy-5-carboxylate + NADP(+) + 2 H2O <=> NADPH + H(+) + 4-hydroxy-L-glutamate: C5H8NO5 | intracellular | - | MetaCyc_GHQJ_637_MONOMER | -
MNXR32099_i | H(+) + NADPH + precorrin-6A <=> NADP(+) + precorrin-6B | intracellular | 1.3.1.54 | - | -
MNXR1262_i | H(+) + cobalt-precorrin-6A + NADPH <=> cobalt-precorrin-6B + NADP(+) | intracellular | - | - | -
MNXR17541_i | H(+) + S-adenosyl-L-homocysteine + cobalt-precorrin-7 <=> S-adenosyl-L-methionine + cobalt-precorrin-6B | intracellular | 2.1.1.- | - | -
MNXR56999_i | H(+) + a 2'-O-methylguanosine18 in tRNA + S-adenosyl-L-homocysteine <=> S-adenosyl-L-methionine + a guanosine18 in tRNA | intracellular | 2.1.1.34 | MetaCyc_GHQJ_3618_MONOMER | -
MNXR23718_i | H(+) + ubiquinol-7 + S-adenosyl-L-homocysteine <=> S-adenosyl-L-methionine + 3-demethylubiquinol-7 | intracellular | 2.1.1.64 | - | -
MNXR35271_i | H(+) + S-adenosyl-L-homocysteine + ubiquinol-9 <=> S-adenosyl-L-methionine + 3-demethylubiquinol-9 | intracellular | 2.1.1.64 | - | -
MNXR13760_i | H(+) + S-adenosyl-L-homocysteine + ubiquinol-6 <=> S-adenosyl-L-methionine + 3-demethylubiquinol-6 | intracellular | 2.1.1.64 | MetaCyc_GHQJ_2012_MONOMER or MetaCyc_GHQJ_3982_MONOMER | -
MNXR6043_i | S-adenosyl-L-homocysteine + precorrin-2(7-) <=> S-adenosyl-L-methionine + precorrin-1(8-) | intracellular | 2.1.1.107 | MetaCyc_GHQJ_240_MONOMER or MetaCyc_GHQJ_1304_MONOMER or MetaCyc_GHQJ_3103_MONOMER | -
MNXR49860_i | H(+) + S-adenosyl-L-homocysteine + 5'-deoxyadenosine + L-methionine zwitterion + an unsulfurated sulfur acceptor + 2-methylthio-N-6-isopentyl adenosine-37 tRNA <=> 2 S-adenosyl-L-methionine + N-6-isopentyl adenosine-37 tRNA + S-sulfanyl-[acceptor] | intracellular | 2.8.1.- | MetaCyc_GHQJ_3023_MONOMER | -
MNXR62633_i | H(+) + L-cysteine zwitterion + a sulfur acceptor <=> L-alanine zwitterion + S-sulfanyl-[acceptor] | intracellular | 2.8.1.7 | MetaCyc_GHQJ_2397_MONOMER | -
MNXR24116_i | H(+) + S-adenosyl-L-homocysteine + a [protein]-N5-methyl-L-glutamine <=> S-adenosyl-L-methionine + a [protein]-L-glutamine | intracellular | - | MetaCyc_GHQJ_3003_MONOMER | -
RXN-13826 | precorrin-7: C44H52N4O14 + S-adenosyl-L-methionine <=> precorrin-8X(7-) + S-adenosyl-L-homocysteine + 2 H(+) | intracellular | - | - | -
RXN-13824 | precorrin-6B + S-adenosyl-L-methionine <=> precorrin-7: C44H52N4O14 + S-adenosyl-L-homocysteine + CO(2) + 3 H(+) | intracellular | - | - | -
MNXR32316_i | H(+) + S-adenosyl-L-homocysteine + acetate + precorrin-6A <=> precorrin-5(8-) + S-adenosyl-L-methionine + H2O | intracellular | 2.1.1.152 | - | -
MNXR36765_i | 2 H(+) + precorrin-4(8-) + S-adenosyl-L-homocysteine <=> S-adenosyl-L-methionine + precorrin-3B | intracellular | 2.1.1.131 | - | -
MNXR37261_i | H2O + NAD(+) + precorrin-3B <=> H(+) + NADH(2-) + precorrin-3A(7-) + dioxygen | intracellular | 1.14.13.83 | - | -
MNXR61936_i | 2 H(+) + NADH(2-) + sirohydrochlorin <=> H(+) + precorrin-2(7-) + NAD(+) | intracellular | 1.3.1.76 | MetaCyc_GHQJ_2412_MONOMER | -
MNXR4115_i | H(+) + precorrin-3A(7-) + S-adenosyl-L-homocysteine <=> S-adenosyl-L-methionine + precorrin-2(7-) | intracellular | 2.1.1.130 | - | -
MNXR63613_i | 4 H(+) + cobalt-precorrin-2 <=> precorrin-2(7-) + Co(2+) | intracellular | 4.99.1.3 | - | -
MNXR5286_i | H(+) + 2 S-adenosyl-L-homocysteine + precorrin-2(7-) <=> 2 S-adenosyl-L-methionine + uroporphyrinogen III(8-) | intracellular | 2.1.1.107 | MetaCyc_GHQJ_1905_MONOMER | -
MNXR9219_i | 2 H(+) + S-adenosyl-L-methionine + cobalt-precorrin-7 <=> CO(2) + S-adenosyl-L-homocysteine + cobalt-precorrin-8x | intracellular | 2.1.1.196 | - | -
MNXR37818_i | cobalt-precorrin-8x <=> cobyrinate | intracellular | - | - | -
MNXR63614_i | 2 H2O + 2 ATP + 2 L-glutamine zwitterion + cobyrinate <=> 3 H(+) + 2 ADP + 2 L-glutamate + 2 phosphate + cob(II)yrinic acid a,c diamide(4-) | intracellular | 6.3.5.11 | MetaCyc_GHQJ_1415_MONOMER or MetaCyc_GHQJ_1422_MONOMER or MetaCyc_GHQJ_3978_MONOMER | -
MNXR62101_i | 3 H(+) + flavin mononucleotide + 2 cob(I)yrinate a,c-diamide <=> FMNH2 + 2 cob(II)yrinic acid a,c diamide(4-) | intracellular | 1.16.8.1 | MetaCyc_GHQJ_1980_MONOMER | -
MNXR23444_i | H(+) + NADH(2-) + FMNH2 + dioxygen <=> 5,6-dimethylbenzimidazole + D-erythrose 4-phosphate(2-) + unknown + NAD(+) | intracellular | 1.14.99.40 | - | -
MNXR24134_i | selenophosphate + tRNA containing 5-methylaminomethyl-2-thiouridylate <=> tRNA containing 5-methylaminomethyl-2-selenouridine + unknown | intracellular | - | MetaCyc_GHQJ_134_MONOMER | -
MNXR64215_i | H2O + 2 NAD(+) + UDP-N-acetyl-alpha-D-mannosamine <=> 3 H(+) + 2 NADH(2-) + UDP-N-acetyl-beta-D-mannosaminouronate | intracellular | 1.1.1.- | - | -
MNXR56888_i | H(+) + UDP + beta-D-ManNAcA-(1->4)-alpha-D-GlcNAc-1-diphospho-ditrans,octacis-undecaprenol <=> N-acetyl-D-glucosaminyldiphospho-ditrans,octacis-undecaprenol + UDP-N-acetyl-beta-D-mannosaminouronate | intracellular | 2.4.1.180 | - | -
MNXR39721_i: UDP-N-acetyl-D-glucosamine:undecaprenyl-phosphate N-acetyl-D-glucosamine phosphotransferase | UDP-N-acetyl-alpha-D-glucosamine(2-) + ditrans,octacis-undecaprenyl phosphate <=> N-acetyl-D-glucosaminyldiphospho-ditrans,octacis-undecaprenol + UMP(2-) | intracellular | 2.7.8.33 | MetaCyc_GHQJ_1449_MONOMER or MetaCyc_GHQJ_1450_MONOMER | -
MNXR37391_i | ditrans,octacis-undecaprenyl phosphate + UDP-N-acetylmuramoyl-L-alanyl-γ-D-glutamyl-L-lysyl-D-alanine <=> N-acetylmuramoyl-L-alanyl-γ-D-glutamyl-L-lysyl- D-alanyl-diphosphoundecaprenol + UMP(2-) | intracellular | 2.7.8.13 | MetaCyc_GHQJ_3573_MONOMER | -
MNXR62354_i | H(+) + N-acetylmuramoyl-L-alanyl-D-glutamyl-L-lysyl-D-alanine-diphosphoundecaprenyl-N-acetylglucosamine + UDP <=> N-acetylmuramoyl-L-alanyl-γ-D-glutamyl-L-lysyl- D-alanyl-diphosphoundecaprenol + UDP-N-acetyl-alpha-D-glucosamine(2-) | intracellular | 2.4.1.227 | MetaCyc_GHQJ_3570_MONOMER | -
MNXR62270_i | H(+) + N-acetylglucosamine--N-acetylmuramyl-(pentapeptide) pyrophosphoryl-decaprenol + UDP <=> N-acetylmuramoyl-pentapeptide-diphospho-decaprenol + UDP-N-acetyl-alpha-D-glucosamine(2-) | intracellular | 2.4.1.227 | MetaCyc_GHQJ_3570_MONOMER | -
MNXR62269_i | UDP-N-acetylmuramoyl-L-alanyl-D-glutamyl-6-carboxy-L-lysyl-D-alanyl-D-alanine + trans,octacis-decaprenyl phosphate <=> N-acetylmuramoyl-pentapeptide-diphospho-decaprenol + UMP(2-) | intracellular | 2.7.8.- | MetaCyc_GHQJ_3573_MONOMER | -
MNXR36198_i | UDP-N-acetylmuramoyl-L-alanyl-gamma-D-glutamyl-L-lysyl-D-alanyl-D-alanine(3-) + ditrans,octacis-undecaprenyl phosphate <=> undecaprenyldiphosphonato-N-acetylmuramoyl-L-alanyl-D-gamma-glutamyl-L-lysyl-D-alanyl-D-alanine + UMP(2-) | intracellular | 2.7.8.13 | MetaCyc_GHQJ_3573_MONOMER | -
RXN-14025 | UMP(2-) + H2O <=> uridine + phosphate | intracellular | - | - | -
MNXR16307_i: 4-(phosphonooxy)threonine:NAD oxidoreductase | NADH(2-) + 3-ammonio-2-oxopropyl phosphate(1-) + CO(2) <=> 4-(phosphonooxy)-L-threonine + NAD(+) | intracellular | 1.1.1.262 | MetaCyc_GHQJ_902_MONOMER | -
RXN-13909 | q-10-formyldihydrofolate: C20H19N7O7 + NADH(2-) + H(+) <=> 10-formyltetrahydrofolate(2-) + NAD(+) | intracellular | - | MetaCyc_GHQJ_710_MONOMER | -
MNXR62026_i | (6S)-5,6,7,8-tetrahydrofolate + N-formylmethionyl-tRNA(fMet) <=> 10-formyltetrahydrofolate(2-) + L-methionyl-tRNA(fMet) | intracellular | 2.1.2.9 | MetaCyc_GHQJ_3858_MONOMER | -
RXN-13907 | L-phenylalanine + 10-formyltetrahydrofolate(2-) + dioxygen <=> L-tyrosine zwitterion + 10-formyltetrahydrofolate-4a-carbinolamine: C20H21N7O8 | intracellular | - | MetaCyc_GHQJ_1468_MONOMER | -
MNXR4244_i: L-phenylalanine,tetrahydrobiopterin:oxygen oxidoreductase(4-hydroxylating) | 5,6,7,8-tetrahydrobiopterin + dioxygen + L-phenylalanine <=> 4a-hydroxytetrahydrobiopterin + L-tyrosine zwitterion | intracellular | 1.14.16.1 | MetaCyc_GHQJ_1468_MONOMER | -
RXN-13908 | 10-formyltetrahydrofolate-4a-carbinolamine: C20H21N7O8 <=> q-10-formyldihydrofolate: C20H19N7O7 + H2O | intracellular | - | MetaCyc_GHQJ_1469_MONOMER | -
MNXR2968_i: L-Histidinol:NAD+ oxidoreductase | 3 H(+) + 2 NADH(2-) + L-histidine zwitterion <=> L-histidinol(1+) + H2O + 2 NAD(+) | intracellular | 1.1.1.23 | MetaCyc_GHQJ_2278_MONOMER | -
MNXR61443_i | H(+) + NADH(2-) + 2-methylacetoacetyl-CoA(4-) <=> 2-methyl-3-hydroxybutyryl-CoA + NAD(+) | intracellular | 1.1.1.178 | MetaCyc_GHQJ_1729_MONOMER | -
MNXR64201_i | H2O + 2-methylbut-2-enoyl-CoA <=> 2-methyl-3-hydroxybutyryl-CoA | intracellular | 4.2.1.17 | MetaCyc_GHQJ_558_MONOMER or MetaCyc_GHQJ_1727_MONOMER or MetaCyc_GHQJ_2661_MONOMER or MetaCyc_GHQJ_472_MONOMER or MetaCyc_GHQJ_1726_MONOMER | -
MNXR32040_i: (S)-3-methyl-2-oxopentanoate:NAD+ 2-oxidoreductase (CoA-methylbutanoylating) | CoA + (S)-3-methyl-2-oxovalerate + NAD(+) <=> NADH(2-) + CO(2) + 2-methylbutanoyl-CoA | intracellular | 1.2.1.-, 1.2.1.25 | MetaCyc_GHQJ_1989_MONOMER | -
MNXR22886_i | H(+) + 3-methyl-2-oxobutanoate <=> CO(2) + isobutyraldehyde | intracellular | 4.1.1.72 | - | -
MNXR11510_i | 2 H(+) + urea-1-carboxylate + ADP + phosphate <=> urea + CO(2) + H2O + ATP | intracellular | 6.3.4.6 | - | -
MNXR19607_i | 2 H(+) + a [2-oxoglutarate dehydrogenase E2 protein] N6-lipoyl-L-lysine + 2-oxoglutarate <=> a [2-oxoglutarate dehydrogenase E2 protein] N6-S-succinyldihydrolipoyl-L-lysine + CO(2) | intracellular | 1.2.4.2 | MetaCyc_GHQJ_1711_MONOMER | -
MNXR63852_i | H(+) + a [2-oxoglutarate dehydrogenase E2 protein] N6-dihydrolipoyl-L-lysine + succinyl-CoA <=> CoA + a [2-oxoglutarate dehydrogenase E2 protein] N6-S-succinyldihydrolipoyl-L-lysine | intracellular | 2.3.1.61 | MetaCyc_GHQJ_3537_MONOMER | -
MNXR63219_i | H(+) + a 2(R)-hydroperoxy fatty acid <=> CO(2) + H2O + fatty aldehyde | intracellular | - | - | -
MNXR64148_i | H2O + fatty aldehyde + NAD(+) <=> 2 H(+) + NADH(2-) + a straight chain 2,3,4-saturated fatty acid | intracellular | 1.2.1.- | MetaCyc_GHQJ_989_MONOMER or MetaCyc_GHQJ_3691_MONOMER | -
MNXR64149_i | diphosphate(3-) + AMP + a straight chain 2,3,4-saturated fatty acyl CoA <=> CoA + ATP + a straight chain 2,3,4-saturated fatty acid | intracellular | 6.2.1.- | MetaCyc_GHQJ_1355_MONOMER | -
MNXR22348_i | NADH(2-) + H2O <=> (6S)-6beta-hydroxy-1,4,5,6-tetrahydronicotinamide adenine dinucleotide | intracellular | - | - | -
MNXR22349_i | NADH(2-) + H2O <=> (6R)-6beta-hydroxy-1,4,5,6-tetrahydronicotinamide adenine dinucleotide | intracellular | - | - | -
MNXR3068_i | D-threo-isocitrate(3-) + NAD(+) <=> NADH(2-) + CO(2) + 2-oxoglutarate | intracellular | 1.1.1.286, 1.1.1.41 | MetaCyc_GHQJ_2850_MONOMER | -
MNXR61343_i: L-glutamate:ferredoxin oxidoreductase (deaminating) | 3 H(+) + NH4(+) + 2 reduced ferredoxin + 2-oxoglutarate <=> 2 oxidized ferredoxin + H2O + L-glutamate | intracellular | 1.4.7.1 | MetaCyc_GHQJ_1715_MONOMER or MetaCyc_GHQJ_3089_MONOMER | -
MNXR56779_i: hydrogen:ferredoxin oxidoreductase | 2 H(+) + reduced ferredoxin <=> oxidized ferredoxin + H2 | intracellular | 1.12.7.2, 1.12.99.- | - | -
MNXR61480_i | CO(2) + 2 reduced ferredoxin + succinyl-CoA <=> CoA + 2 oxidized ferredoxin + 2-oxoglutarate | intracellular | 1.2.7.3 | - | -
MNXR37935_i | a 5,10-methylene-tetrahydrofolate + ATP + L-glutamate <=> a 5,10-methylene-tetrahydrofolate + ADP + phosphate | intracellular | 6.3.2.17 | MetaCyc_GHQJ_2385_MONOMER | -
MNXR37108_i | a tetrahydrofolate-glutamate + ATP + L-glutamate <=> a tetrahydrofolate-glutamate + ADP + phosphate | intracellular | 6.3.2.17 | MetaCyc_GHQJ_2385_MONOMER | -
MNXR63001_i | L-glutamate + N-acetylglutaminylglutamine amide <=> L-glutamine zwitterion + N-acetylglutaminylglutamine | intracellular | - | MetaCyc_GHQJ_1834_MONOMER | -
MNXR63000_i | H(+) + CoA + H2O + N-acetylglutaminylglutamine <=> acetyl-CoA(4-) + 2 L-glutamine zwitterion | intracellular | - | - | -
MNXR63113_i | CoA + 3-oxodecanoyl-CoA <=> acetyl-CoA(4-) + octanoyl-CoA(4-) | intracellular | 2.3.1.16 | - | -
MNXR22346_i | H2O + 3-[(3aS,4S,5R,7aS)-5-hydroxy-7a-methyl-1-oxo-octahydro-1H-inden-4-yl]-3-oxopropanoyl-CoA <=> H(+) + 3-[(3aS,4S,5R,7aS)-5-hydroxy-7a-methyl-1-oxo-octahydro-1H-indene-4-carboxylate + acetyl-CoA(4-) | intracellular | 3.1.2.- | - | -
MNXR21332_i | CoA + 4-hydroxybenzoyl-acetyl-CoA <=> acetyl-CoA(4-) + 4-hydroxybenzoyl-CoA(4-) | intracellular | 2.3.1.16 | MetaCyc_GHQJ_18_MONOMER or MetaCyc_GHQJ_2511_MONOMER | -
MNXR63875_i | a biotinylated [BCCP dimer] + malonyl-CoA <=> a carboxylated-biotinylated [BCCP dimer] + acetyl-CoA(4-) | intracellular | 6.4.1.2 | - | -
MNXR38079_i: TDPFUCACTRANS-RXN.c | H(+) + CoA + dTDP-4-acetamido-4,6-dideoxy-D-galactose <=> dTDP-4-amino-4,6-dideoxy-D-galactose + acetyl-CoA(4-) | intracellular | 2.3.1.-, 2.3.1.210 | - | -
MNXR61851_i | CoA + acetoacetyl-CoA <=> 2 acetyl-CoA(4-) | intracellular | 2.3.1.9 | MetaCyc_GHQJ_1723_MONOMER or MetaCyc_GHQJ_2950_MONOMER | -
MNXR7792_i: Acetyl-CoA:chloramphenicol O3-acetyltransferase | CoA + chloramphenicol 3-acetate <=> acetyl-CoA(4-) + chloramphenicol | intracellular | 2.3.1.28 | MetaCyc_GHQJ_1592_MONOMER | -
MNXR61853_i | CoA + a [methyl-Co(III) corrinoid Fe-S protein] + carbon monoxide <=> acetyl-CoA(4-) + a [Co(I) corrinoid Fe-S protein] | intracellular | 2.3.1.169 | MetaCyc_GHQJ_1589_MONOMER | -
MNXR20546_i | 5-methyltetrahydrofolate(2-) + a [Co(I) corrinoid Fe-S protein] <=> (6S)-5,6,7,8-tetrahydrofolate + a [methyl-Co(III) corrinoid Fe-S protein] | intracellular | 2.1.1.258 | - | -
MNXR18591_i: R09093 | (6R)-5,10-methylenetetrahydrofolate + H2O <=> formaldehyde + (6S)-5,6,7,8-tetrahydrofolate | intracellular | - | - | -
MNXR4427_i: methanol:hydrogen-peroxide oxidoreductase | 2 H2O + formaldehyde <=> methanol + hydrogen peroxide | intracellular | 1.11.1.21, 1.11.1.6, 1.11.1.7 | Shew_3190 or Shew_0709 | -
MNXR24752_i | H(+) + methanol + salicylate <=> methyl salicylate + H2O | intracellular | 3.1.1.1 | MetaCyc_GHQJ_1597_MONOMER or MetaCyc_GHQJ_2216_MONOMER | -
MNXR62209_i | H2O + methyl (-)-jasmonate <=> H(+) + methanol + jasmonate | intracellular | 3.1.1.1 | MetaCyc_GHQJ_1597_MONOMER or MetaCyc_GHQJ_2216_MONOMER | -
MNXR21002_i | H(+) + methanol + indole-3-acetate <=> methyl indole-3-acetate + H2O | intracellular | 3.1.1.1 | MetaCyc_GHQJ_1597_MONOMER or MetaCyc_GHQJ_2216_MONOMER | -
MNXR62022_i | methanol + peptidyl-glutamate <=> a protein-L-glutamate--O5-methyl-ester + H2O | intracellular | 3.1.1.61 | MetaCyc_GHQJ_109_MONOMER or MetaCyc_GHQJ_1420_MONOMER | -
MNXR61903_i | S-adenosyl-L-methionine + peptidyl-glutamate <=> a protein-L-glutamate--O5-methyl-ester + S-adenosyl-L-homocysteine | intracellular | 2.1.1.80 | MetaCyc_GHQJ_110_MONOMER or MetaCyc_GHQJ_1377_MONOMER | -
MNXR9218_i | 2 H(+) + S-adenosyl-L-homocysteine + cobalt-precorrin-6A <=> S-adenosyl-L-methionine + cobalt-precorrin-5B | intracellular | 2.1.1.195 | - | -
MNXR9226_i | H2O + cobalt-precorrin-5A <=> H(+) + cobalt-precorrin-5B + acetaldehyde | intracellular | 3.7.1.12 | - | -
MNXR8202_i: fluoroacetaldehyde:L-threonine aldehydetransferase | 4-fluoro-L-threonine zwitterion + acetaldehyde <=> L-threonine zwitterion + fluoroacetaldehyde | intracellular | 2.2.1.8 | - | -
MNXR8037_i: fluoroacetaldehyde:NAD+ oxidoreductase | H2O + fluoroacetaldehyde + NAD(+) <=> 2 H(+) + NADH(2-) + fluoroacetate | intracellular | 1.2.1.69 | - | -
MNXR7258_i: succinate:NAD+ oxidoreductase | H(+) + NADH(2-) + fumarate(2-) <=> succinate(2-) + NAD(+) | intracellular | 1.3.1.6 | MetaCyc_GHQJ_351_MONOMER | -
MNXR55548_i: Dihydrolipoamide:NAD+ oxidoreductase | H(+) + NADH(2-) + lipoamide <=> (R)-dihydrolipoamide + NAD(+) | intracellular | 1.8.1.4 | MetaCyc_GHQJ_3536_MONOMER | -
MNXR22918_i | H(+) + NADH(2-) + an [apo BCAA dehydrogenase E2 protein] N6-lipoyl-L-lysine <=> an [apo BCAA dehydrogenase E2 protein] N6-dihydrolipoyl-L-lysine + NAD(+) | intracellular | 1.8.1.4 | MetaCyc_GHQJ_3536_MONOMER | -
MNXR24110_i | H(+) + NADH(2-) + a [pyruvate dehydrogenase E2 protein] N6-lipoyl-L-lysine <=> a [pyruvate dehydrogenase E2 protein] N6-dihydrolipoyl-L-lysine + NAD(+) | intracellular | 1.8.1.4 | MetaCyc_GHQJ_3536_MONOMER | -
MNXR24111_i | CoA + a [pyruvate dehydrogenase E2 protein] N6-S-acetyldihydrolipoyl-L-lysine <=> a [pyruvate dehydrogenase E2 protein] N6-dihydrolipoyl-L-lysine + acetyl-CoA(4-) | intracellular | 2.3.1.12 | MetaCyc_GHQJ_1990_MONOMER | -
MNXR63950_i | CoA + 3-oxo-5,6-dehydrosuberyl-CoA <=> acetyl-CoA(4-) + 2,3-dehydroadipyl-CoA | intracellular | 2.3.1.16, 2.3.1.n11 | MetaCyc_GHQJ_18_MONOMER | -
MNXR63951_i | H2O + 2,3-dehydroadipyl-CoA <=> 3-hydroxyadipyl-CoA | intracellular | 4.2.1.17 | MetaCyc_GHQJ_558_MONOMER or MetaCyc_GHQJ_1727_MONOMER or MetaCyc_GHQJ_2661_MONOMER or MetaCyc_GHQJ_472_MONOMER or MetaCyc_GHQJ_1726_MONOMER | -
MNXR63213_i | CoA + 3-oxoadipyl-CoA(5-) <=> acetyl-CoA(4-) + succinyl-CoA | intracellular | 2.3.1.174 | MetaCyc_GHQJ_18_MONOMER | -
MNXR61980_i | CoA + O-succinyl-L-homoserinate(1-) <=> L-homoserine zwitterion + succinyl-CoA | intracellular | 2.3.1.46 | MetaCyc_GHQJ_2640_MONOMER | -
MNXR64188_i | H(+) + CoA + succinate(2-) + GTP <=> GDP(2-) + phosphate + succinyl-CoA | intracellular | 6.2.1.4 | MetaCyc_GHQJ_1714_MONOMER | -
MNXR64187_i | ADP + phosphate + succinyl-CoA <=> CoA + succinate(2-) + ATP | intracellular | 6.2.1.5 | MetaCyc_GHQJ_1714_MONOMER or MetaCyc_GHQJ_1713_MONOMER | -
MNXR15065_i: R02508 | H(+) + succinate(2-) + cystathionine <=> L-cysteine zwitterion + O-succinyl-L-homoserinate(1-) | intracellular | 2.5.1.48 | Shew_0520 | -